GCF_964240785.1 (pascalaldo/bigg_models_data): Glycine, serine and threonine metabolism
Organism: an organism or community that the file does not name
3 reactions and 2 genes.
The model file names no subsystems; reactions are grouped by the subsystem or pathway that their identifiers have in BiGG, VMH, KEGG or MetaCyc, so a group may be only a fragment of its pathway.

reaction | equation | compartment | EC | gene rule | PMID
SERDA | L-Serine => 2-aminoprop-2-enoate + H2O + H+ | cytosol | - | CLOINNGCF_964240785_13825 | -
APDH | 2-aminoprop-2-enoate + H2O + H+ => Ammonium + Pyruvate | cytosol | - | - | -
SERR: Serine racemase | L-Serine <=> D-Serine | cytosol | 5.1.1.10, 5.1.1.18 | CLOINNGCF_964240785_14890 | -